43771.9 (emmamglass/PATHGENN): Lysine degradation
Organism: Corynebacterium urealyticum
3 reactions and 6 genes.
The model file names no subsystems; reactions are grouped by the subsystem or pathway that their identifiers have in BiGG, VMH, KEGG or MetaCyc, so a group may be only a fragment of its pathway.
Identifiers like bgg:CFK41_07220 are KEGG genes, often of other species, which seem to stand in for this genome's matching genes.

1. L-lysine 6-monooxygenase (NADPH) (rxn17089_c), EC 1.14.13.59
   NADPH + O2 + L-Lysine -> N6-Hydroxy-L-lysine + H2O + NADP  (cytosol)
   Genes: bgg:CFK41_07220

2. glutarate-semialdehyde:NAD+ oxidoreductase (rxn01729_c), EC 1.2.1.20
   5-Oxopentanoate + H2O + NAD <-> Glutarate + NADH + 2 H+  (cytosol)
   Genes: cur:cu1509 or cur:cu0595 or cur:cu1756 or metl:U737_16975

3. L-3-Aminobutyryl-CoA ammonia-lyase (rxn02170_c), EC 4.3.1.14
   L-3-Aminobutyryl-CoA -> NH3 + Crotonyl-CoA  (cytosol)
   Genes: pei:H9L10_06025

Genes: bgg:CFK41_07220, cur:cu1509, cur:cu0595, cur:cu1756, metl:U737_16975, pei:H9L10_06025